Plant polysaccharide degradation in Lactobacillus paracasei subsp tolerans Lpl14
Subsystem of AGORA2 Lactobacillus paracasei subsp tolerans Lpl14, a genome-scale metabolic model of Lactobacillus paracasei subsp tolerans Lpl14, version 2.01. It holds 7 reactions and 16 genes.
Reactions are grouped by the subsystem they have in other AGORA2 strains.

- Apigenin 7-O-beta-D-glucoside + UDP-apiose ⇌ Apigenin 7-O-[beta-D-apiosyl-(1->2)-beta-D-glucoside] + H+ + UDP in the cytoplasm. UDP-apiose:apigenin 7-O-beta-D-glucoside 2-O-beta-D-apiofuranosyltransferase, encoded by LPL14_RS12490.
- H2O + Melibiose → D-Galactose + D-glucose in the cytoplasm. a-galactosidase (melibiose) (EC 3.2.1.22), encoded by LPL14_RS03965 or WP_016373150.1 or WP_003590320.1 or LPL14_RS03360 or LPL14_RS10880.
- H2O + Stachyose ⇌ D-Galactose + Raffinose in the cytoplasm. a-galactosidase (stachyose) (EC 3.2.1.22), encoded by WP_003590320.1 or LPL14_RS03965 or WP_016373150.1 or LPL14_RS03360 or LPL14_RS10880.
- H2O + Raffinose → D-Galactose + Sucrose in the cytoplasm. Raffinose galactohydrolase (EC 3.2.1.22), encoded by LPL14_RS10880 or LPL14_RS03360 or WP_016373150.1 or LPL14_RS03965 or WP_003590320.1.
- H2O + Sucrose → D-Fructose + D-glucose in the cytoplasm. sucrose hydrolyzing enzyme (EC 3.2.1.26), encoded by LPL14_RS10060 or WP_003590296.1 or LPL14_RS08460 or WP_016372957.1 or LPL14_RS08410 or LPL14_RS11510 or LPL14_RS04635 or LPL14_RS08365 or WP_016373099.1.
- 29 H2O + Chicory inulin → 29 D-Fructose + D-glucose in the cytoplasm. Inulin degradation by beta-2->1-fructanase, no gene assigned.
- Benzaldehyde cyanohydrin + Vicianose ⇌ H2O + (R)-Vicianin in the cytoplasm. Vicianin hydrolase, encoded by LPL14_RS04415.